The Consensus Genome-Scale Metabolic Model of Yeast (hongzhonglu/digital_cell_course): Transport [erm, lp]
Organism: Saccharomyces cerevisiae S288C
78 reactions.

1. laurate transport, ER membrane-lipid particle
   laurate [endoplasmic reticulum membrane] ⇌ laurate [lipid particle]
   MetaNetX MNXR135773

2. myristate transport, ER membrane-lipid particle
   myristate [endoplasmic reticulum membrane] ⇌ myristate [lipid particle]
   MetaNetX MNXR128297

3. lignoceric acid transport, ER membrane-lipid particle
   lignoceric acid [endoplasmic reticulum membrane] ⇌ lignoceric acid [lipid particle]
   MetaNetX MNXR128298

4. cerotic acid transport, ER membrane-lipid particle
   cerotic acid [endoplasmic reticulum membrane] ⇌ cerotic acid [lipid particle]
   MetaNetX MNXR136128

5. TAG (1-16:0, 2-16:1, 3-16:0) transport, ER membrane-lipid particle
   triglyceride (1-16:0, 2-16:1, 3-16:0) [endoplasmic reticulum membrane] ⇌ triglyceride (1-16:0, 2-16:1, 3-16:0) [lipid particle]

6. TAG (1-16:0, 2-16:1, 3-16:1) transport, ER membrane-lipid particle
   triglyceride (1-16:0, 2-16:1, 3-16:1) [endoplasmic reticulum membrane] ⇌ triglyceride (1-16:0, 2-16:1, 3-16:1) [lipid particle]

7. TAG (1-16:0, 2-16:1, 3-18:0) transport, ER membrane-lipid particle
   triglyceride (1-16:0, 2-16:1, 3-18:0) [endoplasmic reticulum membrane] ⇌ triglyceride (1-16:0, 2-16:1, 3-18:0) [lipid particle]

8. TAG (1-16:0, 2-16:1, 3-18:1) transport, ER membrane-lipid particle
   triglyceride (1-16:0, 2-16:1, 3-18:1) [endoplasmic reticulum membrane] ⇌ triglyceride (1-16:0, 2-16:1, 3-18:1) [lipid particle]

9. TAG (1-16:1, 2-16:1, 3-16:0) transport, ER membrane-lipid particle
   triglyceride (1-16:1, 2-16:1, 3-16:0) [endoplasmic reticulum membrane] ⇌ triglyceride (1-16:1, 2-16:1, 3-16:0) [lipid particle]

10. TAG (1-16:1, 2-16:1, 3-16:1) transport, ER membrane-lipid particle
   triglyceride (1-16:1, 2-16:1, 3-16:1) [endoplasmic reticulum membrane] ⇌ triglyceride (1-16:1, 2-16:1, 3-16:1) [lipid particle]

11. TAG (1-16:1, 2-16:1, 3-18:0) transport, ER membrane-lipid particle
   triglyceride (1-16:1, 2-16:1, 3-18:0) [endoplasmic reticulum membrane] ⇌ triglyceride (1-16:1, 2-16:1, 3-18:0) [lipid particle]

12. TAG (1-16:1, 2-16:1, 3-18:1) transport, ER membrane-lipid particle
   triglyceride (1-16:1, 2-16:1, 3-18:1) [endoplasmic reticulum membrane] ⇌ triglyceride (1-16:1, 2-16:1, 3-18:1) [lipid particle]

13. TAG (1-18:0, 2-16:1, 3-16:0) transport, ER membrane-lipid particle
   triglyceride (1-18:0, 2-16:1, 3-16:0) [endoplasmic reticulum membrane] ⇌ triglyceride (1-18:0, 2-16:1, 3-16:0) [lipid particle]

14. TAG (1-18:0, 2-16:1, 3-16:1) transport, ER membrane-lipid particle
   triglyceride (1-18:0, 2-16:1, 3-16:1) [endoplasmic reticulum membrane] ⇌ triglyceride (1-18:0, 2-16:1, 3-16:1) [lipid particle]

15. TAG (1-18:0, 2-16:1, 3-18:0) transport, ER membrane-lipid particle
   triglyceride (1-18:0, 2-16:1, 3-18:0) [endoplasmic reticulum membrane] ⇌ triglyceride (1-18:0, 2-16:1, 3-18:0) [lipid particle]

16. TAG (1-18:0, 2-16:1, 3-18:1) transport, ER membrane-lipid particle
   triglyceride (1-18:0, 2-16:1, 3-18:1) [endoplasmic reticulum membrane] ⇌ triglyceride (1-18:0, 2-16:1, 3-18:1) [lipid particle]

17. TAG (1-18:1, 2-16:1, 3-16:0) transport, ER membrane-lipid particle
   triglyceride (1-18:1, 2-16:1, 3-16:0) [endoplasmic reticulum membrane] ⇌ triglyceride (1-18:1, 2-16:1, 3-16:0) [lipid particle]

18. TAG (1-18:1, 2-16:1, 3-16:1) transport, ER membrane-lipid particle
   triglyceride (1-18:1, 2-16:1, 3-16:1) [endoplasmic reticulum membrane] ⇌ triglyceride (1-18:1, 2-16:1, 3-16:1) [lipid particle]

19. TAG (1-18:1, 2-16:1, 3-18:0) transport, ER membrane-lipid particle
   triglyceride (1-18:1, 2-16:1, 3-18:0) [endoplasmic reticulum membrane] ⇌ triglyceride (1-18:1, 2-16:1, 3-18:0) [lipid particle]

20. TAG (1-18:1, 2-16:1, 3-18:1) transport, ER membrane-lipid particle
   triglyceride (1-18:1, 2-16:1, 3-18:1) [endoplasmic reticulum membrane] ⇌ triglyceride (1-18:1, 2-16:1, 3-18:1) [lipid particle]

21. TAG (1-16:0, 2-18:1, 3-16:0) transport, ER membrane-lipid particle
   triglyceride (1-16:0, 2-18:1, 3-16:0) [endoplasmic reticulum membrane] ⇌ triglyceride (1-16:0, 2-18:1, 3-16:0) [lipid particle]

22. TAG (1-16:0, 2-18:1, 3-16:1) transport, ER membrane-lipid particle
   triglyceride (1-16:0, 2-18:1, 3-16:1) [endoplasmic reticulum membrane] ⇌ triglyceride (1-16:0, 2-18:1, 3-16:1) [lipid particle]

23. TAG (1-16:0, 2-18:1, 3-18:0) transport, ER membrane-lipid particle
   triglyceride (1-16:0, 2-18:1, 3-18:0) [endoplasmic reticulum membrane] ⇌ triglyceride (1-16:0, 2-18:1, 3-18:0) [lipid particle]

24. TAG (1-16:0, 2-18:1, 3-18:1) transport, ER membrane-lipid particle
   triglyceride (1-16:0, 2-18:1, 3-18:1) [endoplasmic reticulum membrane] ⇌ triglyceride (1-16:0, 2-18:1, 3-18:1) [lipid particle]

25. TAG (1-16:1, 2-18:1, 3-16:0) transport, ER membrane-lipid particle
   triglyceride (1-16:1, 2-18:1, 3-16:0) [endoplasmic reticulum membrane] ⇌ triglyceride (1-16:1, 2-18:1, 3-16:0) [lipid particle]

26. TAG (1-16:1, 2-18:1, 3-16:1) transport, ER membrane-lipid particle
   triglyceride (1-16:1, 2-18:1, 3-16:1) [endoplasmic reticulum membrane] ⇌ triglyceride (1-16:1, 2-18:1, 3-16:1) [lipid particle]

27. TAG (1-16:1, 2-18:1, 3-18:0) transport, ER membrane-lipid particle
   triglyceride (1-16:1, 2-18:1, 3-18:0) [endoplasmic reticulum membrane] ⇌ triglyceride (1-16:1, 2-18:1, 3-18:0) [lipid particle]

28. TAG (1-16:1, 2-18:1, 3-18:1) transport, ER membrane-lipid particle
   triglyceride (1-16:1, 2-18:1, 3-18:1) [endoplasmic reticulum membrane] ⇌ triglyceride (1-16:1, 2-18:1, 3-18:1) [lipid particle]

29. TAG (1-18:0, 2-18:1, 3-16:0) transport, ER membrane-lipid particle
   triglyceride (1-18:0, 2-18:1, 3-16:0) [endoplasmic reticulum membrane] ⇌ triglyceride (1-18:0, 2-18:1, 3-16:0) [lipid particle]

30. TAG (1-18:0, 2-18:1, 3-16:1) transport, ER membrane-lipid particle
   triglyceride (1-18:0, 2-18:1, 3-16:1) [endoplasmic reticulum membrane] ⇌ triglyceride (1-18:0, 2-18:1, 3-16:1) [lipid particle]

31. TAG (1-18:0, 2-18:1, 3-18:0) transport, ER membrane-lipid particle
   triglyceride (1-18:0, 2-18:1, 3-18:0) [endoplasmic reticulum membrane] ⇌ triglyceride (1-18:0, 2-18:1, 3-18:0) [lipid particle]

32. TAG (1-18:0, 2-18:1, 3-18:1) transport, ER membrane-lipid particle
   triglyceride (1-18:0, 2-18:1, 3-18:1) [endoplasmic reticulum membrane] ⇌ triglyceride (1-18:0, 2-18:1, 3-18:1) [lipid particle]

33. TAG (1-18:1, 2-18:1, 3-16:0) transport, ER membrane-lipid particle
   triglyceride (1-18:1, 2-18:1, 3-16:0) [endoplasmic reticulum membrane] ⇌ triglyceride (1-18:1, 2-18:1, 3-16:0) [lipid particle]

34. TAG (1-18:1, 2-18:1, 3-16:1) transport, ER membrane-lipid particle
   triglyceride (1-18:1, 2-18:1, 3-16:1) [endoplasmic reticulum membrane] ⇌ triglyceride (1-18:1, 2-18:1, 3-16:1) [lipid particle]

35. TAG (1-18:1, 2-18:1, 3-18:0) transport, ER membrane-lipid particle
   triglyceride (1-18:1, 2-18:1, 3-18:0) [endoplasmic reticulum membrane] ⇌ triglyceride (1-18:1, 2-18:1, 3-18:0) [lipid particle]

36. TAG (1-18:1, 2-18:1, 3-18:1) transport, ER membrane-lipid particle
   triglyceride (1-18:1, 2-18:1, 3-18:1) [endoplasmic reticulum membrane] ⇌ triglyceride (1-18:1, 2-18:1, 3-18:1) [lipid particle]

37. episterol transport, ER membrane-lipid particle
   episterol [endoplasmic reticulum membrane] ⇌ episterol [lipid particle]
   MetaNetX MNXR97944

38. fecosterol transport, ER membrane-lipid particle
   fecosterol [endoplasmic reticulum membrane] ⇌ fecosterol [lipid particle]
   MetaNetX MNXR99529

39. lanosterol transport, ER membrane-lipid particle
   lanosterol [endoplasmic reticulum membrane] ⇌ lanosterol [lipid particle]
   MetaNetX MNXR101014

40. zymosterol transport, ER membrane-lipid particle
   zymosterol [endoplasmic reticulum membrane] ⇌ zymosterol [lipid particle]
   MetaNetX MNXR105285

41. ergosteryl palmitoleate transport, ER membrane-lipid particle
   ergosteryl palmitoleate [endoplasmic reticulum membrane] ⇌ ergosteryl palmitoleate [lipid particle]

42. ergosteryl oleate transport, ER membrane-lipid particle
   ergosteryl oleate [endoplasmic reticulum membrane] ⇌ ergosteryl oleate [lipid particle]

43. episteryl palmitoleate transport, ER membrane-lipid particle
   episteryl palmitoleate [endoplasmic reticulum membrane] ⇌ episteryl palmitoleate [lipid particle]

44. episteryl oleate transport, ER membrane-lipid particle
   episteryl oleate [endoplasmic reticulum membrane] ⇌ episteryl oleate [lipid particle]

45. fecosteryl palmitoleate transport, ER membrane-lipid particle
   fecosteryl palmitoleate [endoplasmic reticulum membrane] ⇌ fecosteryl palmitoleate [lipid particle]

46. fecosteryl oleate transport, ER membrane-lipid particle
   fecosteryl oleate [endoplasmic reticulum membrane] ⇌ fecosteryl oleate [lipid particle]

47. lanosteryl palmitoleate transport, ER membrane-lipid particle
   lanosteryl palmitoleate [endoplasmic reticulum membrane] ⇌ lanosteryl palmitoleate [lipid particle]

48. lanosteryl oleate transport, ER membrane-lipid particle
   lanosteryl oleate [endoplasmic reticulum membrane] ⇌ lanosteryl oleate [lipid particle]

49. zymosteryl palmitoleate transport, ER membrane-lipid particle
   zymosteryl palmitoleate [endoplasmic reticulum membrane] ⇌ zymosteryl palmitoleate [lipid particle]

50. zymosteryl oleate transport, ER membrane-lipid particle
   zymosteryl oleate [endoplasmic reticulum membrane] ⇌ zymosteryl oleate [lipid particle]

51. phosphatidylcholine (1-16:0, 2-16:1) transport, ER membrane-lipid particle
   phosphatidylcholine (1-16:0, 2-16:1) [endoplasmic reticulum membrane] ⇌ phosphatidylcholine (1-16:0, 2-16:1) [lipid particle]

52. phosphatidylcholine (1-16:1, 2-16:1) transport, ER membrane-lipid particle
   phosphatidylcholine (1-16:1, 2-16:1) [endoplasmic reticulum membrane] ⇌ phosphatidylcholine (1-16:1, 2-16:1) [lipid particle]

53. phosphatidylcholine (1-18:0, 2-16:1) transport, ER membrane-lipid particle
   phosphatidylcholine (1-18:0, 2-16:1) [endoplasmic reticulum membrane] ⇌ phosphatidylcholine (1-18:0, 2-16:1) [lipid particle]

54. phosphatidylcholine (1-18:1, 2-16:1) transport, ER membrane-lipid particle
   phosphatidylcholine (1-18:1, 2-16:1) [endoplasmic reticulum membrane] ⇌ phosphatidylcholine (1-18:1, 2-16:1) [lipid particle]

55. phosphatidylcholine (1-16:0, 2-18:1) transport, ER membrane-lipid particle
   phosphatidylcholine (1-16:0, 2-18:1) [endoplasmic reticulum membrane] ⇌ phosphatidylcholine (1-16:0, 2-18:1) [lipid particle]

56. phosphatidylcholine (1-16:1, 2-18:1) transport, ER membrane-lipid particle
   phosphatidylcholine (1-16:1, 2-18:1) [endoplasmic reticulum membrane] ⇌ phosphatidylcholine (1-16:1, 2-18:1) [lipid particle]

57. phosphatidylcholine (1-18:0, 2-18:1) transport, ER membrane-lipid particle
   phosphatidylcholine (1-18:0, 2-18:1) [endoplasmic reticulum membrane] ⇌ phosphatidylcholine (1-18:0, 2-18:1) [lipid particle]

58. phosphatidylcholine (1-18:1, 2-18:1) transport, ER membrane-lipid particle
   phosphatidylcholine (1-18:1, 2-18:1) [endoplasmic reticulum membrane] ⇌ phosphatidylcholine (1-18:1, 2-18:1) [lipid particle]

59. phosphatidylethanolamine (1-16:0, 2-16:1) transport, ER membrane-lipid particle
   phosphatidylethanolamine (1-16:0, 2-16:1) [endoplasmic reticulum membrane] ⇌ phosphatidylethanolamine (1-16:0, 2-16:1) [lipid particle]

60. phosphatidylethanolamine (1-16:1, 2-16:1) transport, ER membrane-lipid particle
   phosphatidylethanolamine (1-16:1, 2-16:1) [endoplasmic reticulum membrane] ⇌ phosphatidylethanolamine (1-16:1, 2-16:1) [lipid particle]

61. phosphatidylethanolamine (1-18:0, 2-16:1) transport, ER membrane-lipid particle
   phosphatidylethanolamine (1-18:0, 2-16:1) [endoplasmic reticulum membrane] ⇌ phosphatidylethanolamine (1-18:0, 2-16:1) [lipid particle]

62. phosphatidylethanolamine (1-18:1, 2-16:1) transport, ER membrane-lipid particle
   phosphatidylethanolamine (1-18:1, 2-16:1) [endoplasmic reticulum membrane] ⇌ phosphatidylethanolamine (1-18:1, 2-16:1) [lipid particle]

63. phosphatidylethanolamine (1-16:0, 2-18:1) transport, ER membrane-lipid particle
   phosphatidylethanolamine (1-16:0, 2-18:1) [endoplasmic reticulum membrane] ⇌ phosphatidylethanolamine (1-16:0, 2-18:1) [lipid particle]

64. phosphatidylethanolamine (1-16:1, 2-18:1) transport, ER membrane-lipid particle
   phosphatidylethanolamine (1-16:1, 2-18:1) [endoplasmic reticulum membrane] ⇌ phosphatidylethanolamine (1-16:1, 2-18:1) [lipid particle]

65. phosphatidylethanolamine (1-18:0, 2-18:1) transport, ER membrane-lipid particle
   phosphatidylethanolamine (1-18:0, 2-18:1) [endoplasmic reticulum membrane] ⇌ phosphatidylethanolamine (1-18:0, 2-18:1) [lipid particle]

66. phosphatidylethanolamine (1-18:1, 2-18:1) transport, ER membrane-lipid particle
   phosphatidylethanolamine (1-18:1, 2-18:1) [endoplasmic reticulum membrane] ⇌ phosphatidylethanolamine (1-18:1, 2-18:1) [lipid particle]

67. 1-acylglycerophosphocholine (16:0) transport, ER membrane-lipid particle
   1-acylglycerophosphocholine (16:0) [endoplasmic reticulum membrane] ⇌ 1-acylglycerophosphocholine (16:0) [lipid particle]

68. 1-acylglycerophosphocholine (16:1) transport, ER membrane-lipid particle
   1-acylglycerophosphocholine (16:1) [endoplasmic reticulum membrane] ⇌ 1-acylglycerophosphocholine (16:1) [lipid particle]

69. 1-acylglycerophosphocholine (18:0) transport, ER membrane-lipid particle
   1-acylglycerophosphocholine (18:0) [endoplasmic reticulum membrane] ⇌ 1-acylglycerophosphocholine (18:0) [lipid particle]

70. 1-acylglycerophosphocholine (18:1) transport, ER membrane-lipid particle
   1-acylglycerophosphocholine (18:1) [endoplasmic reticulum membrane] ⇌ 1-acylglycerophosphocholine (18:1) [lipid particle]

71. 1-acylglycerophosphoethanolamine (16:0) transport, ER membrane-lipid particle
   1-acylglycerophosphoethanolamine (16:0) [endoplasmic reticulum membrane] ⇌ 1-acylglycerophosphoethanolamine (16:0) [lipid particle]

72. 1-acylglycerophosphoethanolamine (16:1) transport, ER membrane-lipid particle
   1-acylglycerophosphoethanolamine (16:1) [endoplasmic reticulum membrane] ⇌ 1-acylglycerophosphoethanolamine (16:1) [lipid particle]

73. 1-acylglycerophosphoethanolamine (18:0) transport, ER membrane-lipid particle
   1-acylglycerophosphoethanolamine (18:0) [endoplasmic reticulum membrane] ⇌ 1-acylglycerophosphoethanolamine (18:0) [lipid particle]

74. 1-acylglycerophosphoethanolamine (18:1) transport, ER membrane-lipid particle
   1-acylglycerophosphoethanolamine (18:1) [endoplasmic reticulum membrane] ⇌ 1-acylglycerophosphoethanolamine (18:1) [lipid particle]

75. phosphatidate (1-16:0, 2-18:1) transport, lipid particle-ER membrane
   phosphatidate (1-16:0, 2-18:1) [lipid particle] ⇌ phosphatidate (1-16:0, 2-18:1) [endoplasmic reticulum membrane]

76. phosphatidate (1-16:1, 2-18:1) transport, lipid particle-ER membrane
   phosphatidate (1-16:1, 2-18:1) [lipid particle] ⇌ phosphatidate (1-16:1, 2-18:1) [endoplasmic reticulum membrane]

77. phosphatidate (1-18:0, 2-18:1) transport, lipid particle-ER membrane
   phosphatidate (1-18:0, 2-18:1) [lipid particle] ⇌ phosphatidate (1-18:0, 2-18:1) [endoplasmic reticulum membrane]

78. phosphatidate (1-18:1, 2-18:1) transport, lipid particle-ER membrane
   phosphatidate (1-18:1, 2-18:1) [lipid particle] ⇌ phosphatidate (1-18:1, 2-18:1) [endoplasmic reticulum membrane]